SRR22360824_bin.10 (ParkinsonLab/Chicken_microbiome): hypotaurine degradation
Organism: an organism or community that the file does not name
25 reactions and 1 gene.

1. 2,5-dioxopentanoate:NADP+ 5-oxidoreductase, EC 1.2.1.3, 1.1.1.70
   H2O + NADP + 2,5-Dioxopentanoate <-> 2 H+ + NADPH + 2-Oxoglutarate  (cytosol)
   Genes: k141_84490_3571_2267
   KEGG R00264; MetaNetX MNXR106443

2. Acetaldehyde:NAD+ oxidoreductase, EC 1.2.1.3, 1.1.1.70
   H2O + NAD + Acetaldehyde -> 2 H+ + NADH + Acetate  (cytosol)
   Genes: k141_84490_3571_2267
   KEGG R00710; MetaNetX MNXR95749

3. 3-aminopropanal:NAD+ oxidoreductase, EC 1.2.1.3, 1.1.1.70
   2 H+ + NADH + beta-Alanine <-> H2O + NAD + 3-Aminopropanal  (cytosol)
   Genes: k141_84490_3571_2267
   KEGG R00904; MetaNetX MNXR95748

4. D-Glyceraldehyde:NAD+ oxidoreductase, EC 1.2.1.3, 1.1.1.70
   H2O + NAD + D-Glyceraldehyde -> 2 H+ + NADH + Glycerate  (cytosol)
   Genes: k141_84490_3571_2267
   KEGG R01752; MetaNetX MNXR100310

5. 4-Aminobutyraldehyde:NAD+ oxidoreductase, EC 1.2.1.3, 1.1.1.70
   H2O + NADP + 4-Aminobutanal -> 2 H+ + NADPH + GABA  (cytosol)
   Genes: k141_84490_3571_2267
   KEGG R01986; MetaNetX MNXR94991

6. 4-aminobutanal:NAD+ 1-oxidoreductase, EC 1.2.1.3, 1.1.1.70
   H2O + NAD + 4-Aminobutanal -> 2 H+ + NADH + GABA  (cytosol)
   Genes: k141_84490_3571_2267
   KEGG R02549; MetaNetX MNXR95191

7. Indole-3-acetaldehyde:NAD+ oxidoreductase, EC 1.2.1.3, 1.1.1.70
   H2O + NAD + Indoleacetaldehyde <-> 2 H+ + NADH + Indoleacetate  (cytosol)
   Genes: k141_84490_3571_2267
   KEGG R02678; MetaNetX MNXR95744

8. 2-Propyn-1-al:NAD+ oxidoreductase, EC 1.2.1.3, 1.1.1.70
   H2O + NAD + 2-Propyn-1-al <-> 2 H+ + NADH + Propynoate  (cytosol)
   Genes: k141_84490_3571_2267
   KEGG R02940; MetaNetX MNXR107839

9. D-Glucuronolactone:NAD+ oxidoreductase, EC 1.2.1.3, 1.1.1.70
   2 H2O + NAD + Glucurone -> 3 H+ + NADH + D-Glucarate  (cytosol)
   Genes: k141_84490_3571_2267
   KEGG R02957; MetaNetX MNXR95753

10. 4-Trimethylammoniobutanal:NAD+ 1-oxidoreductase, EC 1.2.1.3, 1.1.1.70
   H2O + NAD + 4-Trimethylammoniobutanal <-> 2 H+ + NADH + gamma-butyrobetaine  (cytosol)
   Genes: k141_84490_3571_2267
   KEGG R03283; MetaNetX MNXR108074

11. 3,4-Dihydroxyphenylacetaldehyde:NAD+ oxidoreductase, EC 1.2.1.3, 1.1.1.70
   H2O + NAD + Protocatechuatealdehyde <-> 2 H+ + NADH + Homoprotocatechuate  (cytosol)
   Genes: k141_84490_3571_2267
   KEGG R03300; MetaNetX MNXR94831

12. (S)-Methylmalonate semialdehyde:NAD+ oxidoreductase, EC 1.2.1.3, 1.1.1.70
   H2O + NAD + 3-Oxo-2-methylpropanoate <-> 2 H+ + NADH + Methylmalonate  (cytosol)
   Genes: k141_84490_3571_2267

13. Imidazole acetaldehyde:NAD+ oxidoreductase, EC 1.2.1.3, 1.1.1.70
   H2O + NAD + Imidazole acetaldehyde <-> 2 H+ + NADH + 4-Imidazoleacetate  (cytosol)
   Genes: k141_84490_3571_2267
   KEGG R04065; MetaNetX MNXR95745

14. 3alpha,7alpha-Dihydroxy-5beta-cholestan-26-al:NAD+ oxidoreductase, EC 1.2.1.3, 1.1.1.70
   H2O + NAD + 3alpha,7alpha-Dihydroxy-5beta-cholestan-26-al <-> 2 H+ + NADH + 3alpha,7alpha-Dihydroxy-5beta-cholestanate  (cytosol)
   Genes: k141_84490_3571_2267
   KEGG R04506; MetaNetX MNXR108934

15. 3,4-Dihydroxymandelaldehyde:NAD+ oxidoreductase, EC 1.2.1.3, 1.1.1.70
   H2O + NAD + 3,4-Dihydroxymandelaldehyde <-> 2 H+ + NADH + Dihydroxymandelic acid  (cytosol)
   Genes: k141_84490_3571_2267
   KEGG R04882; MetaNetX MNXR109188

16. 3-Methoxy-4-hydroxyphenylglycolaldehyde:NAD+ oxidoreductase, EC 1.2.1.3, 1.1.1.70
   H2O + NAD + 3-Methoxy-4-hydroxyphenylglycolaldehyde <-> 2 H+ + NADH + Vanillylmandelic acid  (cytosol)
   Genes: k141_84490_3571_2267
   KEGG R04891; MetaNetX MNXR109196

17. 5-Hydroxyindoleacetaldehyde:NAD+ oxidoreductase, EC 1.2.1.3, 1.1.1.70
   H2O + NAD + 5-Hydroxyindoleacetaldehyde <-> 2 H+ + NADH + 5-Hydroxyindoleacetate  (cytosol)
   Genes: k141_84490_3571_2267
   KEGG R04903; MetaNetX MNXR109205

18. N4-Acetylaminobutanal:NAD+ oxidoreductase, EC 1.2.1.3, 1.1.1.70
   H2O + NAD + N4-Acetylaminobutanal <-> 2 H+ + NADH + 4-Acetamidobutanoate  (cytosol)
   Genes: k141_84490_3571_2267
   KEGG R05050; MetaNetX MNXR101805

19. Chloroacetaldehyde:NAD+ oxidoreductase, EC 1.2.1.3, 1.1.1.70
   H2O + NAD + 2-Chloroethanal <-> 2 H+ + NADH + Chloroacetic acid  (cytosol)
   Genes: k141_84490_3571_2267
   KEGG R05286; MetaNetX MNXR109457

20. Aldehyde:NAD+ oxidoreductase, EC 1.2.1.3, 1.1.1.70
   H2O + NAD + Perillaldehyde <-> 2 H+ + NADH + Perillic acid  (cytosol)
   Genes: k141_84490_3571_2267
   KEGG R06366; MetaNetX MNXR110183

21. 1-octanal dehydrogenase (NAD+), EC 1.2.1.3, 1.1.1.70
   H2O + NAD + octanal <-> 2 H+ + NADH + octanoate  (cytosol)
   Genes: k141_84490_3571_2267
   MetaNetX MNXR95760

22. fatty aldehyde dehydrogenase, EC 1.2.1.3, 1.1.1.70
   H2O + NAD + 1-Octanal <-> 2 H+ + NADH + octanoate  (cytosol)
   Genes: k141_84490_3571_2267

23. aldehyde dehydrogenase, putative / antiquitin, putative, EC 1.2.1.3, 1.1.1.70
   H2O + NADP + Acetaldehyde -> 2 H+ + NADPH + Acetate  (cytosol)
   Genes: k141_84490_3571_2267

24. 3-Butyn-1-al:NAD+ oxidoreductase, EC 1.2.1.3, 1.1.1.70
   H2O + NAD + 3-Butyn-1-al <-> 2 H+ + NADH + 3-Butynoate  (cytosol)
   Genes: k141_84490_3571_2267

25. ALDEHYDE DEHYDROGENASE, EC 1.2.1.3, 1.1.1.70
   H2O + NAD + 2-Oxopropanal -> 2 H+ + Pyruvate + NADH  (cytosol)
   Genes: k141_84490_3571_2267